Pyrimidine catabolism in Escherichia coli KTE173
Subsystem of AGORA2 Escherichia coli KTE173, a genome-scale metabolic model of Escherichia coli KTE173, version 2.01. It holds 16 reactions and 21 genes.

reaction | equation | compartment | EC | gene rule | PMID
ATP:2-deoxy-5-hydroxymethylcytidine-5-diphosphate phosphotransferase | 2-Deoxy-5-hydroxymethylcytidine-5-diphosphate + ATP <-> 2-Deoxy-5-hydroxymethylcytidine-5-triphosphate + ADP | cytosol | - | WP_000963841.1 | -
Cytosine Deaminase | cytosine + H2O + H+ -> Ammonium + uracil | cytosol | 3.5.4.1 | WP_001295811.1 or A133_RS19625 | -
Pyrimidine-Nucleoside Phosphorylase (Uracil) | phosphate + Uridine <-> alpha-D-Ribose 1-phosphate + uracil | cytosol | 2.4.2.2, 2.4.2.3 | WP_000045178.1 or A133_RS00910 | -
dCTP aminohydrolase (dUMP-forming) | dCTP + 2 H2O -> dUMP + Ammonium + Diphosphate | cytosol | - | WP_000553553.1 or A133_RS11230 | -
5-Nucleotidase (dUMP) | dUMP + H2O -> Deoxyuridine + phosphate | cytosol | 3.1.3.5, 3.1.3.89 | (A133_RS00330 or A133_RS18980) or A133_RS08220 | -
Dihydropyrimidinase (5, 6-Dihydrouracil) | 5,6-dihydrouracil + H2O -> N-carbamoyl-beta-alaninate + H+ | cytosol | 3.5.2.2 | WP_001546093.1 or (A133_RS06185 or A133_RS22835) | -
Dihydropyrimidinase (Dihydrothymine) | 5,6-dihydrothymine + H2O -> 3-Ureidoisobutyrate + H+ | cytosol | 3.5.2.2 | WP_001546093.1 or (A133_RS06185 or A133_RS22835) | -
DUTP Diphosphatase | dUTP + H2O -> dUMP + H+ + Diphosphate | cytosol | 3.6.1.-, 3.6.1.23, 3.6.1.9 | (A133_RS01920 or WP_000976070.1) or (WP_000892317.1 or A133_RS04800 or WP_001296428.1) | -
5-Methylcytosine aminohydrolase | 5-Methylcytosine + H2O + H+ -> Ammonium + Thymine | cytosol | 3.5.4.1 | A133_RS19625 or WP_001295811.1 | -
Thymidine Phosphorylase | phosphate + Thymidine <-> 2-Deoxy-D-ribose 1-phosphate + Thymine | cytosol | 2.4.2.2, 2.4.2.4 | WP_000477831.1 or A133_RS21515 | -
5-Nucleotidase (UMP) | H2O + UMP -> phosphate + Uridine | cytosol | 3.1.3.5 | A133_RS00330 or A133_RS18980 | -
5-Nucleotidase (dCMP) | dCMP + H2O -> Deoxycytidine + phosphate | cytosol | 3.1.3.5, 3.1.3.89 | A133_RS00330 or A133_RS18980 | -
Deoxycytidine Deaminase | Deoxycytidine + H2O + H+ -> Deoxyuridine + Ammonium | cytosol | 3.5.4.5 | (WP_000553553.1 or A133_RS11230) or A133_RS18735 | -
5-Nucleotidase (CMP) | CMP + H2O -> Cytidine + phosphate | cytosol | 3.1.3.5, 3.1.3.91 | A133_RS00330 or A133_RS18980 | -
Cytidine Deaminase | Cytidine + H2O + H+ -> Ammonium + Uridine | cytosol | 3.5.4.5 | (WP_000553553.1 or A133_RS11230) or A133_RS18735 | -
5-Nucleotidase (dTMP) | dTMP + H2O -> phosphate + Thymidine | cytosol | 3.1.3.35, 3.1.3.5, 3.1.3.89 | A133_RS00330 or A133_RS18980 | -

Genes: WP_000963841.1, WP_001295811.1, A133_RS19625, WP_000553553.1, A133_RS11230, A133_RS18735, WP_001546093.1, A133_RS06185, A133_RS22835, A133_RS01920, WP_000976070.1, WP_000892317.1, A133_RS04800, WP_001296428.1, A133_RS00330, A133_RS18980, A133_RS08220, WP_000045178.1, A133_RS00910, WP_000477831.1, A133_RS21515